One subsystem of AGORA2 Escherichia coli TW11039, a genome-scale metabolic model of Escherichia coli TW11039, version 2.01: 36 reactions and 22 genes.

reaction | equation | compartment | EC | gene rule | PMID
Ethanolamine ammonia-lyase | Ethanolamine => Acetaldehyde + Ammonium | cytosol | 4.3.1.7 | ECTW11039_RS09375 or ECTW11039_RS09380 | -
glucosamine-1-phosphate N-acetyltransferase | Acetyl-CoA + D-Glucosamine 1-phosphate => N-Acetyl-D-glucosamine 1-phosphate + CoA + H+ | cytosol | 2.3.1.157 | 1005518.3.5227_5_4.peg | -
glutamine synthetase (uaaAgld) | ATP + Ammonium + Undecaprenyl-diphospho-N-acetylmuramoyl-(N-acetylglucosamine)-L-alanyl-D-glutamyl-L-lysyl-D-alanyl-D-alanine => ADP + H+ + phosphate + Undecaprenyl-diphospho-N-acetylmuramoyl-(N-acetylglucosamine)-L-alanyl-D-glutaminyl-L-lysyl-D-alanyl-D-alanine | cytosol | 6.3.1.2 | ECTW11039_RS02135 | -
3-hydroxybutyryl-CoA dehydrogenase | 3-hydroxyadipyl-CoA + NAD+ => 2 H+ + NADH + 3-Oxoadipyl-CoA | cytosol | 1.1.1.157 | - | -
Hexadecanoyl(palmitoyl)-glycerol-3-phosphate O-acyltransferase | Glycerol 3-phosphate + fa6coa,Iso-C16:0 CoA Isohexadecanoyl-CoA <=> 1-hexadecanoyl-sn-glycerol 3-phosphate + CoA | cytosol | - | ECTW11039_RS01360 or (ECTW11039_RS06210 and ECTW11039_RS17515) | -
phosphoglucosamine mutase | D-Glucosamine 1-phosphate <=> D-Glucosamine 6-phosphate | cytosol | 5.4.2.10 | 1005518.3.4527_3.peg | -
Stearoyl-glycerol-3-phosphate O-acyltransferase | Glycerol 3-phosphate + Stearoyl-CoA (n-C18:0CoA) => 1-octadecanoyl-sn-glycerol 3-phosphate + CoA | cytosol | - | ECTW11039_RS01360 or (ECTW11039_RS17515 and ECTW11039_RS06210) | -
Tetradecanoyl-CoA(myristoyl)-glycerol-3-phosphate O-acyltransferase | Glycerol 3-phosphate + Tetradecanoyl-CoA (n-C14:0CoA) <=> 1-tetradecanoyl-sn-glycerol 3-phosphate + CoA | cytosol | - | ECTW11039_RS01360 or (ECTW11039_RS06210 and ECTW11039_RS17515) | -
dTDP-4-amino-4,6-dideoxy-D-glucose transaminase | dTDP-4-dehydro-6-deoxy-alpha-D-glucose(2-) + L-glutamate => 2-Oxoglutarate + dTDP-4-amino-4,6-dideoxy-D-galactose | cytosol | 2.6.1.59 | ECTW11039_RS25440 | -
dTDP-4-amino-4,6-dideoxy-D-glucose acetyltransferase | Acetyl-CoA + dTDP-4-amino-4,6-dideoxy-D-galactose => CoA + dTDP-4-acetamido-4,6-dideoxy-D-galactose + H+ | cytosol | 2.3.1.210 | ECTW11039_RS25445 | -
DTDP-4-Dehydrorhamnose 3, 5-Epimerase | dTDP-4-dehydro-6-deoxy-alpha-D-glucose(2-) => dTDP-4-dehydro-6-deoxy-L-mannose(2-) | cytosol | 5.1.3.13 | - | -
myristoyl-lipoteichoic acid synthesis (n=24), linked, N-acetylglucosamine substituted | Myristoyllipoteichoic acid (n=24), linked, unsubstituted + 24 UDP-N-acetyl-alpha-D-glucosamine(2-) <=> 24 H+ + Myristoyllipoteichoic acid (n=24), linked, N-acetyl-D-glucosamine + 24 UDP | cytosol | 2.7.8.- | ECTW11039_RS25475 | -
palmitoyl-lipoteichoic acid synthesis (n=24), linked, N-acetylglucosamine substituted | Palmitoyllipoteichoic acid (n=24), linked, unsubstituted + 24 UDP-N-acetyl-alpha-D-glucosamine(2-) <=> 24 H+ + Palmitoyllipoteichoic acid (n=24), linked, N-acetyl-D-glucosamine + 24 UDP | cytosol | 2.7.8.- | ECTW11039_RS25475 | -
stearoyl-lipoteichoic acid synthesis (n=24), linked, N-acetylglucosamine substituted | Stearoyllipoteichoic acid (n=24), linked, unsubstituted + 24 UDP-N-acetyl-alpha-D-glucosamine(2-) <=> 24 H+ + Stearoyllipoteichoic acid (n=24), linked, N-acetyl-D-glucosamine + 24 UDP | cytosol | 2.7.8.- | ECTW11039_RS25475 | -
anteisopentadecanoyl-lipoteichoic acid synthesis (n=24), linked, N-acetylglucosamine substituted | Anteisopentadecanoyllipoteichoic acid (n=24), linked, unsubstituted + 24 UDP-N-acetyl-alpha-D-glucosamine(2-) <=> Anteisopentadecanoyllipoteichoic acid (n=24), linked, N-acetyl-D-glucosamine + 24 H+ + 24 UDP | cytosol | 2.7.8.- | ECTW11039_RS25475 | -
anteisoheptadecanoyl-lipoteichoic acid synthesis (n=24), linked, N-acetylglucosamine substituted | Anteisoheptadecanoyllipoteichoic acid (n=24), linked, unsubstituted + 24 UDP-N-acetyl-alpha-D-glucosamine(2-) <=> Anteisoheptadecanoyllipoteichoic acid (n=24), linked, N-acetyl-D-glucosamine + 24 H+ + 24 UDP | cytosol | 2.7.8.- | ECTW11039_RS25475 | -
isotetradecanoyl-lipoteichoic acid synthesis (n=24), linked, N-acetylglucosamine substituted | Isotetradecanoyllipoteichoic acid (n=24), linked, unsubstituted + 24 UDP-N-acetyl-alpha-D-glucosamine(2-) <=> 24 H+ + Isotetradecanoyllipoteichoic acid (n=24), linked, N-acetyl-D-glucosamine + 24 UDP | cytosol | 2.7.8.- | ECTW11039_RS25475 | -
isopentadecanoyl-lipoteichoic acid synthesis (n=24), linked, N-acetylglucosamine substituted | Isopentadecanoyllipoteichoic acid (n=24), linked, unsubstituted + 24 UDP-N-acetyl-alpha-D-glucosamine(2-) <=> 24 H+ + Isopentadecanoyllipoteichoic acid (n=24), linked, N-acetyl-D-glucosamine + 24 UDP | cytosol | 2.7.8.- | ECTW11039_RS25475 | -
isohexadecanoyl-lipoteichoic acid synthesis (n=24), linked, N-acetylglucosamine substituted | Isohexadecanoyllipoteichoic acid (n=24), linked, unsubstituted + 24 UDP-N-acetyl-alpha-D-glucosamine(2-) <=> 24 H+ + Isohexadecanoyllipoteichoic acid (n=24), linked, N-acetyl-D-glucosamine + 24 UDP | cytosol | 2.7.8.- | ECTW11039_RS25475 | -
isoheptadecanoyl-lipoteichoic acid synthesis (n=24), linked, N-acetylglucosamine substituted | Isoheptadecanoyllipoteichoic acid (n=24), linked, unsubstituted + 24 UDP-N-acetyl-alpha-D-glucosamine(2-) <=> 24 H+ + Isoheptadecanoyllipoteichoic acid (n=24), linked, N-acetyl-D-glucosamine + 24 UDP | cytosol | 2.7.8.- | ECTW11039_RS25475 | -
UDP-N-acetylenolpyruvoylglucosamine reductase | H+ + NADPH + UDP-N-acetyl-3-O-(1-carboxyvinyl)-D-glucosamine => NADP+ + UDP-N-acetylmuramate | cytosol | 1.1.1.158 | ECTW11039_RS04975 | -
UDP-N-acetylmuramoyl-L-alanine synthetase | L-alanine + ATP + UDP-N-acetylmuramate => ADP + H+ + phosphate + UDP-N-acetylmuramoyl-L-alanine | cytosol | 6.3.2.8 | ECTW11039_RS24065 | -
UDP-N-acetylmuramoyl-L-alanyl-D-glutamate synthetase | ATP + D-Glutamate + UDP-N-acetylmuramoyl-L-alanine => ADP + H+ + phosphate + UDP-N-acetylmuramoyl-L-alanyl-D-glutamate | cytosol | 6.3.2.9 | ECTW11039_RS24080 | -
UDP-N-acetylmuramoyl-L-alanyl-D-glutamyl-meso-2,6-diaminopimelate synthetase | meso-2,6-Diaminoheptanedioate + ATP + UDP-N-acetylmuramoyl-L-alanyl-D-glutamate => ADP + H+ + phosphate + UDP-N-acetylmuramoyl-L-alanyl-D-gamma-glutamyl-meso-2,6-diaminopimelate | cytosol | 6.3.2.13 | ECTW11039_RS24095 | -
UDP-N-acetylmuramoyl-L-alanyl-D-glutamyl-meso-2,6-diaminopimeloyl-D-alanyl-D-alanine synthetase | D-Alanyl-D-alanine + ATP + UDP-N-acetylmuramoyl-L-alanyl-D-gamma-glutamyl-meso-2,6-diaminopimelate => ADP + H+ + phosphate + UDP-N-acetylmuramoyl-L-alanyl-D-glutamyl-meso-2,6-diaminopimeloyl-D-alanyl-D-alanine | cytosol | 6.3.2.15 | - | -
phospho-N-acetylmuramoyl-pentapeptide-transferase (meso-2,6-diaminopimelate) | Undecaprenyl phosphate + UDP-N-acetylmuramoyl-L-alanyl-D-glutamyl-meso-2,6-diaminopimeloyl-D-alanyl-D-alanine => Undecaprenyl-diphospho-N-acetylmuramoyl-L-alanyl-D-glutamyl-meso-2,6-diaminopimeloyl-D-alanyl-D-alanine + UMP | cytosol | 2.7.8.13 | ECTW11039_RS24085 | -
UDP-N-acetylglucosamine-N-acetylmuramyl-(pentapeptide)pyrophosphoryl-undecaprenol N-acetylglucosamine transferase | UDP-N-acetyl-alpha-D-glucosamine(2-) + Undecaprenyl-diphospho-N-acetylmuramoyl-L-alanyl-D-glutamyl-meso-2,6-diaminopimeloyl-D-alanyl-D-alanine => H+ + Undecaprenyl-diphospho-N-acetylmuramoyl-(N-acetylglucosamine)-L-ala-D-glu-meso-2,6-diaminopimeloyl-D-ala-D-ala + UDP | cytosol | 2.4.1.227 | ECTW11039_RS24070 | -
glutamine synthetase (uaagmda) | ATP + Ammonium + Undecaprenyl-diphospho-N-acetylmuramoyl-(N-acetylglucosamine)-L-ala-D-glu-meso-2,6-diaminopimeloyl-D-ala-D-ala => ADP + H+ + phosphate + Undecaprenyl-diphospho-N-acetylmuramoyl-(N-acetylglucosamine)-L-alanyl-D-glutaminyl-meso-2,6-diaminopimeloyl-D-alanyl-D-alanine | cytosol | 6.3.1.2 | ECTW11039_RS02135 | -
Peptidoglycan subunit synthesis | Peptidoglycan polymer (n-1 subunits) + H+ + Undecaprenyl-diphospho-N-acetylmuramoyl-(N-acetylglucosamine)-L-ala-D-glu-meso-2,6-diaminopimeloyl-D-ala-D-ala => Peptidoglycan polymer (n subunits) + CO2 + Undecaprenyl diphosphate | cytosol | - | ECTW11039_RS04475 or ECTW11039_RS23790 | -
undecaprenyl-diphosphatase | H2O + Undecaprenyl diphosphate => H+ + phosphate + Undecaprenyl phosphate | cytosol | 3.6.1.27 | ECTW11039_RS06220 | -
UDP-N-acetylglucosamine:undecaprenylphosphate N-acetylglucosamine -1-phosphate transferase | UDP-N-acetyl-alpha-D-glucosamine(2-) + Undecaprenyl phosphate => UMP + Undecaprenyl diphospho N-acetyl-glucosamine | cytosol | 2.7.8.33 | ECTW11039_RS25475 | -
phospho-N-acetylmuramoyl-pentapeptide-transferase (gamma-glutamate) | UDP-N-acetylmuramoyl-L-alanyl-gamma-D-glutamyl-L-lysyl-D-alanyl-D-alanine + Undecaprenyl phosphate => Undecaprenyl-diphospho-N-acetylmuramoyl-L-alanyl-gamma-D-glutamyl-L-lysyl-D-alanyl-D-alanine + UMP | cytosol | 2.7.8.13 | ECTW11039_RS24085 | -
UDP-N-acetylglucosamine-N-acetylmuramyl-(pentapeptide)pyrophosphoryl-undecaprenol N-acetylglucosamine transferase | Undecaprenyl-diphospho-N-acetylmuramoyl-L-alanyl-gamma-D-glutamyl-L-lysyl-D-alanyl-D-alanine + UDP-N-acetyl-alpha-D-glucosamine(2-) => H+ + Undecaprenyl-diphospho-N-acetylmuramoyl-(N-acetylglucosamine)-L-alanyl-gamma-D-glutamyl-L-lysyl-D-alanyl-D-alanine + UDP | cytosol | 2.4.1.227 | ECTW11039_RS24070 | -
glutamine synthetase (uaaGgla) | ATP + Ammonium + Undecaprenyl-diphospho-N-acetylmuramoyl-(N-acetylglucosamine)-L-alanyl-gamma-D-glutamyl-L-lysyl-D-alanyl-D-alanine => ADP + H+ + phosphate + Undecaprenyl-diphospho-N-acetylmuramoyl-(N-acetylglucosamine)-L-alanyl-D-isoglutaminyl-L-lysyl-D-alanyl-D-alanine | cytosol | 6.3.1.2 | ECTW11039_RS02135 | -
Undecaprenyl diphosphate synthase | Farnesyl diphosphate + 8 Isopentenyl diphosphate => 8 Diphosphate + Undecaprenyl diphosphate | cytosol | 2.5.1.31 | ECTW11039_RS23675 | -
URFGTT | 2-Octaprenyl-6-methoxy-1,4-benzoquinone + S-Adenosyl-L-methionine => 2-Octaprenyl-3-methyl-6-methoxy-1,4-benzoquinone + S-Adenosyl-L-homocysteine + H+ | cytosol | 2.1.1.- | 1005518.3.221_13.peg | -

Subsystem: Cell wall biosynthesis